Anthocyanin biosynthesis in an organism or community that the file does not name
Subsystem of SR_LR (itsamit/BovineGut), a genome-scale metabolic model of an organism or community that the file does not name. It holds 12 reactions and 2 genes.
The model file names no subsystems; reactions are grouped by the subsystem or pathway that their identifiers have in BiGG, VMH, KEGG or MetaCyc, so a group may be only a fragment of its pathway.

1. hydroxycinnamoyl CoA anthocyanidin 3 5 diglucoside 5 O glucoside 6 O hydroxycinnamoyltransferase, EC 2.3.1.153
   4-Coumaroyl-CoA + Pelargonin <=> Pelargonidin 3-O-beta-D-glucoside 5-O-(6-coumaroyl-beta-D-glucoside) + CoA  (c0sr)
   Genes: fig|6666666.1104745.peg.893

2. hydroxycinnamoyl CoA anthocyanidin 3 5 diglucoside 5 O glucoside 6 O hydroxycinnamoyltransferase, EC 2.3.1.153
   Caffeoyl-CoA + Cyanin <=> Cyanidin 3-glucoside 5-caffeoylglucoside + CoA  (c0sr)
   Genes: fig|6666666.1104745.peg.893

3. hydroxycinnamoyl CoA anthocyanidin 3 5 diglucoside 5 O glucoside 6 O hydroxycinnamoyltransferase, EC 2.3.1.153
   Delphin + Caffeoyl-CoA <=> Delphinidin 3-glucoside 5-caffoyl-glucoside + CoA  (c0sr)
   Genes: fig|6666666.1104745.peg.893

4. hydroxycinnamoyl CoA anthocyanidin 3 5 diglucoside 5 O glucoside 6 O hydroxycinnamoyltransferase, EC 2.3.1.153
   4-Coumaroyl-CoA + Delphin <=> Delphinidin 3-O-beta-D-glucoside 5-O-(6-coumaroyl-beta-D-glucoside) + CoA  (c0sr)
   Genes: fig|6666666.1104745.peg.893

5. hydroxycinnamoyl CoA anthocyanidin 3 5 diglucoside 5 O glucoside 6 O hydroxycinnamoyltransferase, EC 2.3.1.153
   Caffeoyl-CoA + Pelargonin <=> Pelargonidin 3-glucoside 5-caffeoylglucoside + CoA  (c0sr)
   Genes: fig|6666666.1104745.peg.893

6. hydroxycinnamoyl CoA anthocyanidin 3 5 diglucoside 5 O glucoside 6 O hydroxycinnamoyltransferase, EC 2.3.1.153
   4-Coumaroyl-CoA + Cyanin <=> Cyanidin 3-O-beta-D-glucoside 5-O-(6-coumaroyl-beta-D-glucoside) + CoA  (c0sr)
   Genes: fig|6666666.1104745.peg.893

7. hydroxycinnamoyl CoA anthocyanidin 3 5 diglucoside 5 O glucoside 6 O hydroxycinnamoyltransferase, EC 2.3.1.153
   4-Coumaroyl-CoA + Pelargonin <=> Pelargonidin 3-O-beta-D-glucoside 5-O-(6-coumaroyl-beta-D-glucoside) + CoA  (c0lr)
   Genes: fig|6666666.1104740.peg.2125

8. hydroxycinnamoyl CoA anthocyanidin 3 5 diglucoside 5 O glucoside 6 O hydroxycinnamoyltransferase, EC 2.3.1.153
   Caffeoyl-CoA + Cyanin <=> Cyanidin 3-glucoside 5-caffeoylglucoside + CoA  (c0lr)
   Genes: fig|6666666.1104740.peg.2125

9. hydroxycinnamoyl CoA anthocyanidin 3 5 diglucoside 5 O glucoside 6 O hydroxycinnamoyltransferase, EC 2.3.1.153
   Delphin + Caffeoyl-CoA <=> Delphinidin 3-glucoside 5-caffoyl-glucoside + CoA  (c0lr)
   Genes: fig|6666666.1104740.peg.2125

10. hydroxycinnamoyl CoA anthocyanidin 3 5 diglucoside 5 O glucoside 6 O hydroxycinnamoyltransferase, EC 2.3.1.153
   4-Coumaroyl-CoA + Delphin <=> Delphinidin 3-O-beta-D-glucoside 5-O-(6-coumaroyl-beta-D-glucoside) + CoA  (c0lr)
   Genes: fig|6666666.1104740.peg.2125

11. hydroxycinnamoyl CoA anthocyanidin 3 5 diglucoside 5 O glucoside 6 O hydroxycinnamoyltransferase, EC 2.3.1.153
   Caffeoyl-CoA + Pelargonin <=> Pelargonidin 3-glucoside 5-caffeoylglucoside + CoA  (c0lr)
   Genes: fig|6666666.1104740.peg.2125

12. hydroxycinnamoyl CoA anthocyanidin 3 5 diglucoside 5 O glucoside 6 O hydroxycinnamoyltransferase, EC 2.3.1.153
   4-Coumaroyl-CoA + Cyanin <=> Cyanidin 3-O-beta-D-glucoside 5-O-(6-coumaroyl-beta-D-glucoside) + CoA  (c0lr)
   Genes: fig|6666666.1104740.peg.2125